Path2Models BMID000000142097: Folate biosynthesis
Organism: Sulfolobus acidocaldarius N8
11 reactions and 7 genes.
The model assigns no subsystems; reactions are grouped by the KEGG pathway of their KEGG reaction, so a group may be only a fragment of its pathway. Arrows are two-way because the pipeline did not curate directions.

1. ATP:2-amino-4-hydroxy-6-hydroxymethyl-7,8-dihydropteridine 6'-pyrophosphotransferase, EC 2.7.6.3
   H(+) + 2-Amino-4-hydroxy-6-hydroxymethyl-7,8-dihydropteridine diphosphate + AMP ⇌ ATP + 2-amino-6-(hydroxymethyl)-7,8-dihydropteridin-4-ol  (intracellular)
   Genes: folK [SacN8_05355]

2. 2-amino-4-hydroxy-6-(D-erythro-1,2,3-trihydroxypropyl)-7,8-dihydropteridine glycolaldehyde-lyase, EC 4.1.2.25
   7,8-dihydroneopterin ⇌ glycolaldehyde + 2-amino-6-(hydroxymethyl)-7,8-dihydropteridin-4-ol  (intracellular)
   Genes: folK [SacN8_05355]

3. GTP 8,9-hydrolase, EC 3.5.4.16
   H(+) + H2O + GTP ⇌ Formamidopyrimidine nucleoside triphosphate  (intracellular)
   Genes: folE [SacN8_07185]

4. formamidopyrimidine nucleoside triphosphate amidohydrolase, EC 3.5.4.16
   H2O + Formamidopyrimidine nucleoside triphosphate ⇌ 2 H(+) + formate + triaminopyrimidine triphosphate  (intracellular)
   Genes: folE [SacN8_07185]

5. 2,5-Diaminopyrimidine nucleoside triphosphate mutase, EC 3.5.4.16
   H(+) + triaminopyrimidine triphosphate ⇌ 2,5-Diamino-6-(5'-triphosphoryl-3',4'-trihydroxy-2'-oxopentyl)- amino-4-oxopyrimidine  (intracellular)
   Genes: folE [SacN8_07185]

6. 2-Amino-4-hydroxy-6-(erythro-1,2,3-trihydroxypropyl) dihydropteridine triphosphate hydrolase, EC 3.5.4.16
   H(+) + H2O + 7,8-dihydroneopterin 3'-triphosphate(4-) ⇌ 2,5-Diamino-6-(5'-triphosphoryl-3',4'-trihydroxy-2'-oxopentyl)- amino-4-oxopyrimidine  (intracellular)
   Genes: folE [SacN8_07185]

7. GTP 8,9-lyase (cyclic pyranopterin monophosphate-forming), EC 4.1.99.18
   H2O + GTP ⇌ diphosphate(3-) + cyclic pyranopterin monophosphate hydrate  (intracellular)
   Genes: moaC [SacN8_04385] or moaA [SacN8_07175]

8. R09395
   cyclic pyranopterin monophosphate hydrate + 2 a sulfur acceptor ⇌ Molybdopterin  (intracellular)
   Genes: SACN8_RS04545 [SacN8_04620]

9. 7-carboxy-7-carbaguanine:ammonia ligase (ADP-forming), EC 6.3.4.20
   H(+) + H2O + 7-cyano-7-deazaguanine + ADP + phosphate ⇌ NH4(+) + ATP + 7-carboxy-7-deazaguanine  (intracellular)
   Genes: queC [SacN8_01370]

10. 2-amino-4-hydroxy-6-(erythro-1,2,3-trihydroxypropyl) dihydropteridine triphosphate lyase, EC 4.2.3.12
   H(+) + triphosphate(4-) + 6-pyruvoyl-5,6,7,8-tetrahydropterin ⇌ H(+) + 7,8-dihydroneopterin 3'-triphosphate(4-)  (intracellular)
   Genes: SACN8_RS04460 [SacN8_04530]

11. 7,8-dihydroneopterin 3'-triphosphate acetaldehyde-lyase (6-carboxy-5,6,7,8-tetrahydropterin and triphosphate-forming), EC 4.1.2.50
   H(+) + H2O + 7,8-dihydroneopterin 3'-triphosphate(4-) ⇌ 2 H(+) + 6-carboxy-5,6,7,8-tetrahydropterin + triphosphate(4-) + acetaldehyde  (intracellular)
   Genes: SACN8_RS04460 [SacN8_04530]

Genes: folK, folE, SACN8_RS04460, moaC, moaA, SACN8_RS04545, queC